Cardiolipin Biosynthesis CL(i-13:0/16:0/i-17:0/18:2(9Z,11Z)) (SMP0235563)

Organism: Homo sapiens
Category: Metabolite Pathway / Metabolic

Reactions among these elements:
1. Dihydroxyacetone phosphate + NADH => Glycerol 3-phosphate + NAD; catalysed by Glycerol-3-phosphate dehydrogenase [NAD(+)], cytoplasmic (GPD1)
2. Isotridecanoyl-CoA + Glycerol 3-phosphate => Coenzyme A + LysoPA(i-13:0/0:0); catalysed by Glycerol-3-phosphate acyltransferase (GPAM)

Proteins:
Glycerol-3-phosphate dehydrogenase [NAD(+)], cytoplasmic (GPD1, P21695); 1-Acyl-sn-glycerol-3-phosphate acyltransferase epsilon (AGPAT5, Q9NUQ2); Phosphatidate cytidylyltransferase 2 (CDS2, O95674); CDP-diacylglycerol--glycerol-3-phosphate 3-phosphatidyltransferase, mitochondrial (PGS1, Q32NB8); Phosphatidylglycerophosphatase and protein-tyrosine phosphatase 1 (PTPMT1, Q8WUK0); Cardiolipin synthase (CRLS1, Q9UJA2); Glycerol-3-phosphate acyltransferase

Genes in the diagram:
GPAM

Metabolites:
CDP-DG(i-17:0/18:2(9Z,11Z)); Coenzyme A; Cytidine monophosphate; Cytidine triphosphate; Dihydroxyacetone phosphate; Glycerol 3-phosphate; Hydrogen Ion; Isotridecanoyl-CoA; LysoPA(i-13:0/0:0); NAD; NADH; PG(16:0/16:0); Phosphate; Pyrophosphate; Water

Summary:
Cardiolipin (CL) is an important component of the inner mitochondrial membrane where it constitutes about 20% of the total lipid composition. It is essential for the optimal function of numerous enzymes that are involved in mitochondrial energy metabolism (Wikipedia). Cardiolipin biosynthesis occurs mainly in the mitochondria, but there also exists an alternative synthesis route for CDP-diacylglycerol that takes place in the endoplasmic reticulum. This second route may supplement this pathway. All membrane-localized enzymes are coloured dark green in the image. First, dihydroxyacetone phosphate (or glycerone phosphate) from glycolysis is used by the cytosolic enzyme glycerol-3-phosphate dehydrogenase [NAD(+)] to synthesize sn-glycerol 3-phosphate. Second, the mitochondrial outer membrane enzyme glycerol-3-phosphate acyltransferase esterifies an acyl-group to the sn-1 position of sn-glycerol 3-phosphate to form 1-acyl-sn-glycerol 3-phosphate (lysophosphatidic acid or LPA). Third, the enzyme 1-acyl-sn-glycerol-3-phosphate acyltransferase converts LPA into phosphatidic acid (PA or 1,2-diacyl-sn-glycerol 3-phosphate) by esterifying an acyl-group to the sn-2 position of the glycerol backbone. PA is then transferred to the inner mitochondrial membrane to continue cardiolipin synthesis. Fourth, magnesium-dependent phosphatidate cytidylyltransferase catalyzes the conversion of PA into CDP-diacylglycerol. Fifth, CDP-diacylglycerol--glycerol-3-phosphate 3-phosphatidyltransferase synthesizes phosphatidylglycerophosphate (PGP). Sixth, phosphatidylglycerophosphatase and protein-tyrosine phosphatase dephosphorylates PGP to form phosphatidylglycerol (PG). Last, cardiolipin synthase catalyzes the synthesis of cardiolipin by transferring a phosphatidyl group from a second CDP-diacylglycerol to PG. It requires a divalent metal cation cofactor.

References:
PMID 16678169, PMID 21173190, PMID 22409430, PMID 16460752, PMID 24549054, PMID 7772607, PMID 14702039, PMID 17974005